One subsystem of SRR9205578.asm1 (Gibbons-Lab/2021_microbiome_course_data), a genome-scale metabolic model of an organism or community that the file does not name: 14 reactions and 16 genes.
The model file names no subsystems; reactions are grouped by the subsystem or pathway that their identifiers have in BiGG, VMH, KEGG or MetaCyc, so a group may be only a fragment of its pathway.

reaction | equation | compartment | EC | gene rule | PMID
Allantoate amidinohydrolase  reversible | Allantoate + H2O ⇌ (-)-Ureidoglycolate + Urea | cytosol | 3.5.3.4 | - | -
Phosphoribosylpyrophosphate synthetase | ATP + Alpha-D-Ribose 5-phosphate ⇌ AMP + H+ + 5-Phospho-alpha-D-ribose 1-diphosphate | cytosol | 2.7.6.1 | k141_23_253 | -
ATP phosphoribosyltransferase | ATP + 5-Phospho-alpha-D-ribose 1-diphosphate → Diphosphate + 1-(5-Phosphoribosyl)-ATP | cytosol | 2.4.2.17 | k141_11_69 | -
Phosphoribosyl-ATP pyrophosphatase | H2O + 1-(5-Phosphoribosyl)-ATP → H+ + Diphosphate + 1-(5-Phosphoribosyl)-AMP | cytosol | 3.6.1.31 | k141_19_19 or k141_23_10 or k141_6_22 | -
Phosphoribosyl-AMP cyclohydrolase | H2O + 1-(5-Phosphoribosyl)-AMP → 1-(5-Phosphoribosyl)-5-[(5-phosphoribosylamino)methylideneamino]imidazole-4-carboxamide | cytosol | 3.5.4.19 | k141_23_10 or k141_6_22 | -
1-(5-phosphoribosyl)-5-[(5-phosphoribosylamino)methylideneamino)imidazole-4-carboxamide isomerase | 1-(5-Phosphoribosyl)-5-[(5-phosphoribosylamino)methylideneamino]imidazole-4-carboxamide ⇌ 5-[(5-phospho-1-deoxyribulos-1-ylamino)methylideneamino]-1-(5-phosphoribosyl)imidazole-4-carboxamide | cytosol | 5.3.1.16 | k141_23_267 | -
Imidazole-glycerol-3-phosphate synthase | L-Glutamine + 5-[(5-phospho-1-deoxyribulos-1-ylamino)methylideneamino]-1-(5-phosphoribosyl)imidazole-4-carboxamide → 5-Amino-1-(5-Phospho-D-ribosyl)imidazole-4-carboxamide + D-erythro-1-(Imidazol-4-yl)glycerol 3-phosphate + L-Glutamate + H+ | cytosol | 2.4.2.-, 4.1.3.- | k141_23_249 or k141_6_234 or (k141_12_203 and k141_6_234) or (k141_23_249 and k141_6_234) | -
Imidazoleglycerol-phosphate dehydratase | D-erythro-1-(Imidazol-4-yl)glycerol 3-phosphate → H2O + 3-(Imidazol-4-yl)-2-oxopropyl phosphate | cytosol | 4.2.1.19 | k141_23_250 | -
Histidinol-phosphate transaminase | L-Glutamate + 3-(Imidazol-4-yl)-2-oxopropyl phosphate → 2-Oxoglutarate + L-Histidinol phosphate | cytosol | 2.6.1.9 | k141_12_6 or k141_23_42 or k141_26_31 | -
Histidinol-phosphatase | H2O + L-Histidinol phosphate → L-Histidinol + Phosphate | cytosol | 3.1.3.15 | k141_19_182 or k141_23_250 or k141_23_300 or k141_7_43 | -
Histidinol dehydrogenase, cytosol | H2O + L-Histidinol + 2 NAD+ → 3 H+ + L-Histidine + 2 NADH | cytosol | 1.1.1.23 | k141_23_10 | -
Histidinol dehydrogenase | H2O + L-Histidinol + 2 NAD+ → 3 H+ + L-Histidine + 2 NADH | cytosol | 1.1.1.23 | k141_23_10 | -
Histidinol dehydrogenase step (Histidinal forming) | L-Histidinol + NAD+ ⇌ H+ + L-histidinal + NADH | cytosol | - | k141_23_10 | -
Histidinol dehydrogenase (histidine forming) | H2O + L-histidinal + NAD+ → 2 H+ + L-Histidine + NADH | cytosol | - | k141_23_10 | -

Genes: k141_11_69, k141_23_10, k141_19_182, k141_23_250, k141_23_300, k141_7_43, k141_12_6, k141_23_42, k141_26_31, k141_23_249, k141_6_234, k141_12_203, k141_6_22, k141_19_19, k141_23_267, k141_23_253

Subsystem: Histidine metabolism